Riboflavin metabolism in Corynebacterium ulcerans
Subsystem of 65058.66 (emmamglass/Bacterial_Pathogens_GENRE_Database), a genome-scale metabolic model of Corynebacterium ulcerans. It holds 10 reactions and 10 genes.
The model file names no subsystems; reactions are grouped by the subsystem or pathway that their identifiers have in BiGG, VMH, KEGG or MetaCyc, so a group may be only a fragment of its pathway.
Gene identifiers with a prefix, such as cun:Cul210932_1284, appear to be sequence matches in KEGG and can belong to other species.

- 5-Amino-6--5-phosphoribitylaminouracil + NADP ⇌ NADPH + H+ + 5-Amino-6--5-phosphoribosylaminouracil in the cytosol. 5-Amino-6-(5-Phosphoribitylamino)Uracil:Nadp+ 1'-Oxidoreductase (EC 1.1.1.193), encoded by cun:Cul210932_1284 or sco:SCO6058.
- H2O + 5-Amino-6--5-phosphoribitylaminouracil → 4--1-D-Ribitylamino-5-aminouracil + Phosphate in the cytosol. 5-amino-6-(5-phosphoribitylamino)uracil phosphatase (EC 3.1.3.-, 3.1.3.104), encoded by ron:TE10_10095 or erm:EYR00_04730 or sca:SCA_0579.
- 4--1-D-Ribitylamino-5-aminouracil + 3-4-dihydroxy-2-butanone4-phosphate → 2 H2O + Phosphate + H+ + 6-7-Dimethyl-8--1-D-ribityllumazine in the cytosol. 5-amino-6-(D-ribitylamino)uracil butanedionetransferase (EC 2.5.1.78), encoded by cul:CULC22_01228.
- 2 6-7-Dimethyl-8--1-D-ribityllumazine + H+ → Riboflavin + 4--1-D-Ribitylamino-5-aminouracil in the cytosol. 6,7-Dimethyl-8-(1-D-ribityl)lumazine:6,7-dimethyl-8-(1-D-ribityl) (EC 2.5.1.9), encoded by cuc:CULC809_01217.
- ATP + Riboflavin ⇌ ADP + FMN in the cytosol. ATP:riboflavin 5'-phosphotransferase (EC 2.7.1.26), encoded by sbr:SY1_23010 or cun:Cul210932_1450.
- FMN + H2O → Riboflavin + Phosphate + H+ in the cytosol. Fmn Hydrolase (EC 3.1.3.-, 3.1.3.102, 3.1.3.2), encoded by ron:TE10_10095 or erm:EYR00_04730.
- ATP + FMN → PPi + FAD in the cytosol. ATP:FMN adenylyltransferase (EC 2.7.7.2), encoded by sbr:SY1_23010 or cun:Cul210932_1450.
- D-Ribulose5-phosphate → 3-4-dihydroxy-2-butanone4-phosphate + Formate + H+ in the cytosol. 3,4-Dihydroxy-2-butanone 4-phosphate synthase (EC 4.1.99.12), encoded by cun:Cul210932_1282.
- 3 H2O + GTP → PPi + Formate + 3 H+ + 2,5-Diamino-6-(5'-phosphoribosylamino)-4-pyrimidineone in the cytosol. GTP 7,8-8,9-dihydrolase (diphosphate-forming) (EC 3.5.4.25), encoded by cun:Cul210932_1282.
- 2,5-Diamino-6-(5'-phosphoribosylamino)-4-pyrimidineone + H2O + H+ → NH3 + 5-Amino-6--5-phosphoribosylaminouracil in the cytosol. 2,5-Diamino-6-hydroxy-4-(5-phosphoribosylamino)-pyrimidine 2-aminohydrolase (EC 3.5.4.26), encoded by cun:Cul210932_1284.

Genes: cun:Cul210932_1284, sco:SCO6058, ron:TE10_10095, erm:EYR00_04730, sca:SCA_0579, cun:Cul210932_1282, cuc:CULC809_01217, cul:CULC22_01228, sbr:SY1_23010, cun:Cul210932_1450